One subsystem of AGORA2 Escherichia coli E1520, a genome-scale metabolic model of Escherichia coli E1520, version 2.01: 20 reactions and 32 genes.

reaction | equation | compartment | EC | gene rule | PMID
3, 4-Dihydroxyphenylethyleneglycol:NAD+ Oxidoreductase | 3,4-Dihydroxymandelaldehyde + H+ + NADH <-> 3,4-Dihydroxyphenylethyleneglycol + NAD+ | cytosol | 1.1.1.1 | ERCG_RS06150 or WP_032187852.1 or ERCG_RS21965 or WP_001058802.1 or WP_000737357.1 or ERCG_RS03830 or ERCG_RS17505 | -
3-Hydroxyphenylacetate,NADH:oxygen oxidoreductase (3-hydroxylating) | 3-Hydroxyphenylacetate + H+ + NADH + O2 -> (3,4-dihydroxyphenyl)acetate + H2O + NAD+ | cytosol | 1.14.13.3 | ERCG_RS05915 | -
3,4-dihydroxyphenylacetate 2,3-dioxygenase | (3,4-dihydroxyphenyl)acetate + O2 -> 5-Carboxymethyl-2-hydroxymuconate semialdehyde + H+ | cytosol | 1.13.11.15 | (ERCG_RS05885 or WP_000516990.1) or (ERCG_RS05885 or WP_000516990.1) | -
4 carboxy 2 hydroxymuconate 6 semialdehyde dehydrogenase | 5-Carboxymethyl-2-hydroxymuconate semialdehyde + H2O + NAD+ -> 5-Carboxymethyl-2-hydroxymuconate + 2 H+ + NADH | cytosol | 1.1.1.312 | ERCG_RS05880 or WP_000757512.1 | -
5 carboxymethyl 2 hydroxymuconate delta isomerase | 5-Carboxymethyl-2-hydroxymuconate <-> 5-Carboxy-2-oxohept-3-enedioate | cytosol | 5.3.3.10 | ERCG_RS05890 | -
5 carboxy 2 oxohept 3 enedioate decarboxylation | 5-Carboxy-2-oxohept-3-enedioate + H+ -> 2-Hydroxyhepta-2-4-dienedioate + CO2 | cytosol | 4.1.1.68 | ERCG_RS05875 | -
2-hydroxyhepta-2,4-diene-1,7-dioate isomerase | 2-Hydroxyhepta-2-4-dienedioate <-> 2-Oxohept-3-ene-1,7-dioate | cytosol | 4.1.1.68 | WP_000679090.1 or ERCG_RS05875 | -
2-oxo-hept-3-ene-1,7-dioate hydratase | 2-Oxohept-3-ene-1,7-dioate + H2O -> 2,4-Dihydroxyhept-2-enedioate | cytosol | 4.2.1.- | ERCG_RS05895 or WP_000459750.1 | -
2,4-dihydroxyhept-2-ene-1,7-dioic acid aldolase | 2,4-Dihydroxyhept-2-enedioate -> Pyruvate + Succinic semialdehyde | cytosol | 4.1.2.52 | WP_000431712.1 or ERCG_RS05900 | -
Arogenate dehydrogenase (NAD+) | L-Arogenate + NAD+ <-> CO2 + NADH + L-tyrosine | cytosol | 1.3.1.43 | 656374.3.3270_10_23.peg | -
2-iminoacetate synthase | S-Adenosyl-L-methionine + NADPH + L-tyrosine <-> 5-Deoxyadenosine + H+ + Iminoglycine + L-methionine + NADP+ + p-Cresol | cytosol | - | 656374.3.4790.peg | -
Tyrosine Transaminase | 2-Oxoglutarate + L-tyrosine <-> 3-(4-hydroxyphenyl)pyruvate + L-glutamate | cytosol | 2.6.1.1, 2.6.1.5, 2.6.1.57, 2.6.1.9 | 656374.3.1329_21.peg or 656374.3.1933_20.peg or 656374.3.3327_16.peg or 656374.3.3588_21.peg or 656374.3.778_21.peg | -
4-Hydroxyphenylpyruvate:Oxygen Oxidoreductase | 3-(4-hydroxyphenyl)pyruvate + O2 -> CO2 + homogentisate | cytosol | 1.13.11.27 | ERCG_RS06415 or ERCG_RS06415 | -
4-Hydroxyphenylpyruvate:oxygen oxidoreductase (decarboxylating) | 2 3-(4-hydroxyphenyl)pyruvate + O2 -> 2 4-hydroxyphenylacetate + 2 CO2 | cytosol | - | WP_000815362.1 | -
4-hydroxyphenylacetate,nadh[c]:oxygen oxidoreductase (3-hydroxylating) | 4-hydroxyphenylacetate + H+ + NADH + O2 -> (3,4-dihydroxyphenyl)acetate + H2O + NAD+ | cytosol | 1.14.13.3 | ERCG_RS05915 | -
3-Maleylpyruvate cis-trans-isomerase | Maleylpyruvate <-> 3-Fumarylpyruvate | cytosol | - | WP_000861334.1 | -
prephenate dehydrogenase | NAD+ + Prephenate -> 3-(4-hydroxyphenyl)pyruvate + CO2 + NADH | cytosol | 1.3.1.12 | 656374.3.3270_10_23.peg | -
PrephenateNADP+ oxidoreductase(decarboxylating) | NADP+ + Prephenate -> 3-(4-hydroxyphenyl)pyruvate + CO2 + NADPH | cytosol | 1.3.1.13 | ERCG_RS07465 | -
ATP:[protein]-L-tyrosine O-phosphotransferase (receptor-type) | ATP + H+ + Protein tyrosine <-> Protein Tyrosine Phosphate + ADP | cytosol | - | WP_001222732.1 | -
Tyramine:Oxygen Oxidoreductase (Deaminating) (Flavin-Containing) (Cytosol) | H2O + O2 + Tyramine -> (4-hydroxyphenyl)acetaldehyde + Hydrogen peroxide + Ammonium | cytosol | 1.4.3.21, 1.4.3.4, 1.4.9.2, 1.4.99.4 | ERCG_RS16650 | -

Subsystem: Tyrosine metabolism